One subsystem of Path2Models BMID000000140442, a genome-scale metabolic model of Bifidobacterium bifidum (strain S17): 3 reactions and 2 genes.
The model assigns no subsystems; reactions are grouped by the KEGG pathway of their KEGG reaction, so a group may be only a fragment of its pathway. Arrows are two-way because the pipeline did not curate directions.

reaction | equation | compartment | EC | gene rule | PMID
ATP:FMN adenylyltransferase | H(+) + ATP + flavin mononucleotide <=> diphosphate(3-) + FAD | intracellular | 2.7.7.2 | BBIF_1466 | -
ATP:riboflavin 5'-phosphotransferase | H(+) + flavin mononucleotide + ADP <=> riboflavin + ATP | intracellular | 2.7.1.26 | BBIF_1466 or MetaCyc_GH1R_1512_MONOMER | -
CTP:riboflavin 5'-phosphotransferase | H(+) + CDP + flavin mononucleotide <=> riboflavin + CTP(3-) | intracellular | 2.7.1.161 | BBIF_1466 | -

Genes: BBIF_1466, MetaCyc_GH1R_1512_MONOMER

Subsystem: Riboflavin metabolism